One subsystem of 1965603.0 (lanl/friendlyNets), a genome-scale metabolic model of Blautia sp. An249: 15 reactions and 10 genes.
The model file names no subsystems; reactions are grouped by the subsystem or pathway that their identifiers have in BiGG, VMH, KEGG or MetaCyc, so a group may be only a fragment of its pathway.

1. NAD+ phosphohydrolase, EC 3.6.1.22, 3.6.1.9
   H2O + NAD → AMP + 2 H+ + Nicotinamide ribonucleotide  (cytosol)
   Genes: WP_087221438.1 or WP_087220646.1

2. Nicotinamide ribonucleotide phosphohydrolase, EC 3.1.3.5
   Nicotinamide ribonucleotide + H2O → N-Ribosylnicotinamide + Phosphate  (cytosol)
   Genes: WP_162610642.1

3. N-Ribosylnicotinamide:orthophosphate ribosyltransferase, EC 2.4.2.1
   Phosphate + N-Ribosylnicotinamide ⇌ H+ + Nicotinamide + Ribose 1-phosphate  (cytosol)
   Genes: WP_087225751.1

4. Nicotinamide amidohydrolase, EC 3.5.1.19, 3.5.1.4
   Nicotinamide + H2O → Niacin + NH3  (cytosol)
   Genes: WP_087224031.1

5. nicotinic acid mononucleotide pyrophosphorylase, EC 2.4.2.11, 6.3.4.21
   H2O + ATP + PRPP + Niacin → ADP + Phosphate + PPi + H+ + Nicotinate ribonucleotide  (cytosol)
   Genes: WP_087225653.1

6. Nicotinate D-ribonucleotide phosphohydrolase, EC 3.1.3.5
   Nicotinate ribonucleotide + H2O → Nicotinate D-ribonucleoside + Phosphate  (cytosol)
   Genes: WP_162610642.1 or WP_087223002.1

7. Nicotinate D-ribonucleoside:orthophosphate ribosyltransferase, EC 2.4.2.1
   Phosphate + Nicotinate D-ribonucleoside ⇌ H+ + Niacin + Ribose 1-phosphate  (cytosol)
   Genes: WP_087225751.1

8. Nicotinate D-ribonucleotide:diphosphate phosphoribosyltransferase, EC 2.4.2.11
   PPi + Nicotinate ribonucleotide ⇌ PRPP + Niacin  (cytosol)
   Genes: WP_087225653.1

9. Nicotinate-nucleotide:pyrophosphate phosphoribosyltransferase (carboxylating), EC 2.4.2.19
   H+ + PRPP + Quinolinate → CO2 + PPi + Nicotinate ribonucleotide  (cytosol)

10. Nicotinamide-D-ribonucleotide amidohydrolase, EC 3.5.1.42
   H2O + Nicotinamide ribonucleotide ⇌ NH3 + Nicotinate ribonucleotide  (cytosol)
   Genes: WP_087220676.1

11. ATP:nicotinamide-nucleotide adenylyltransferase, EC 2.7.7.1, 2.7.7.18
   ATP + Nicotinamide ribonucleotide → NAD + PPi  (cytosol)

12. ATP:NAD+ 2'-phosphotransferase, EC 2.7.1.23
   ATP + NAD → NADP + ADP + H+  (cytosol)
   Genes: WP_087218720.1

13. deamido-NAD+:ammonia ligase (AMP-forming), EC 6.3.1.5, 6.3.5.1
   Deamido-NAD + ATP + NH3 → NAD + PPi + AMP + 2 H+  (cytosol)
   Genes: WP_087222484.1

14. L-aspartate:NAD+ oxidoreductase (deaminating), EC 1.4.1.21
   NAD + L-Aspartate → NADH + 2 H+ + Iminoaspartate  (cytosol)

15. glycerone phosphate:iminosuccinate alkyltransferase (cyclizing), EC 2.5.1.72
   Iminoaspartate + Glycerone-phosphate → 2 H2O + Phosphate + Quinolinate  (cytosol)

Subsystem: Nicotinate and nicotinamide metabolism